Glycine, serine, alanine, and threonine metabolism in Turicimonas muris YL45
Subsystem of EMBL GEMs Turicimonas muris YL45, a genome-scale metabolic model of Turicimonas muris YL45. It holds 3 reactions and 3 genes.
The model file names no subsystems; reactions are grouped by the subsystem or pathway that their identifiers have in BiGG, VMH, KEGG or MetaCyc, so a group may be only a fragment of its pathway.

1. HSDx, EC 1.1.1.3
   L-Homoserine + NAD+ <-> L-Aspartate 4-semialdehyde + H+ + NADH  (cytosol)
   Genes: I5Q81_RS03360 [WP_066593594_1]

2. L-allo-Threonine Aldolase (THRA2i), EC 4.1.2.5
   L-Allo-threonine -> Acetaldehyde + Glycine  (cytosol)
   Genes: glyA [WP_066595249_1]

3. Threonine aldolase (THRAi), EC 4.1.2.5
   L-Threonine -> Acetaldehyde + Glycine  (cytosol)
   Genes: I5Q81_RS00815 [WP_066592472_1] or glyA [WP_066595249_1]

Genes: I5Q81_RS03360, glyA, I5Q81_RS00815